AGORA2 Acinetobacter pittii D499: Others
Organism: Acinetobacter pittii D499
6 reactions and 13 genes.

1. Malonate decarboxylase (MALDC), EC 4.1.1.89
   Malonate + H+ -> Acetate + CO2  (cytosol)
   Genes: KOO_RS0111995 and unknown gene and KOO_RS0111990 and KOO_RS0112010 and KOO_RS0112000 and unknown genes

2. Protein arginine iminohydrolase (PARGIH)
   L-Arginyl-Protein + H2O + H+ <-> Ammonium + Protein L-citrulline  (cytosol)
   Genes: KOO_RS0101055 or WP_019767367.1

3. NADPH protein-disulfide oxidoreductase (PRODTHLOX)
   NADP+ + Protein dithiol <-> H+ + NADPH + Protein disulfide  (cytosol)
   Genes: KOO_RS0120015 or KOO_RS0101110

4. Tricarballylate oxidase (TCBO)
   Ubiquinone-8 + Tricarballylate -> cis-Aconitate + Ubiquinol-8  (cytosol)
   Genes: KOO_RS0116290 and KOO_RS0116295

5. triphosphoribosyl-dephospho-CoA synthase (TPRDPCOAS)
   ATP + Dephospho-CoA + H+ <-> Adenine + 2-(5-triphosphoribosyl)-3-dephospho-CoA  (cytosol)
   Genes: WP_002120045.1 or KOO_RS0116040

6. Peptide-methionine thioredoxin-disulfide S-oxidoreductase (TRDOXOX)
   H2O + Peptide-L-methionine + Oxidized thioredoxin <-> Peptide-L-methionine (R)-S-oxide + Reduced thioredoxin  (cytosol)
   Genes: KOO_RS0111770